One subsystem of KBase model GCF_000196435.1, a genome-scale metabolic model of Bartonella tribocorum CIP 105476: 11 reactions and 9 genes.
The model file names no subsystems; reactions are grouped by the subsystem or pathway that their identifiers have in BiGG, VMH, KEGG or MetaCyc, so a group may be only a fragment of its pathway.

1. (S)-malate:NAD+ oxidoreductase, EC 1.1.1.299, 1.1.1.37
   NAD + L-Malate ⇌ NADH + Oxaloacetate + H+  (cytosol)
   Genes: BTR_RS11810

2. acetyl-CoA:oxaloacetate C-acetyltransferase (thioester-hydrolysing), EC 2.3.3.1, 2.3.3.16, 2.3.3.3
   H2O + Acetyl-CoA + Oxaloacetate → CoA + H+ + Citrate  (cytosol)
   Genes: BTR_RS04405

3. citrate hydro-lyase (cis-aconitate-forming), EC 4.2.1.3, 4.2.1.4
   Citrate ⇌ H2O + cis-Aconitate  (cytosol)
   Genes: BTR_RS00660

4. isocitrate hydro-lyase (cis-aconitate-forming), EC 4.2.1.3
   Isocitrate ⇌ H2O + cis-Aconitate  (cytosol)
   Genes: BTR_RS00660

5. Succinate:CoA ligase (ADP-forming), EC 6.2.1.5
   ATP + CoA + Succinate ⇌ ADP + Phosphate + Succinyl-CoA  (cytosol)
   Genes: BTR_RS11805 and BTR_RS11800

6. succinyl-CoA:enzyme N6-(dihydrolipoyl)lysine S-succinyltransferase, EC 2.3.1.61
   Succinyl-CoA + Dihydrolipoamide ⇌ CoA + S-Succinyldihydrolipoamide  (cytosol)
   Genes: BTR_RS11790

7. 3-Carboxy-1-hydroxypropyl-ThPP:lipoamde, EC 1.2.4.2
   Lipoamide + 3-Carboxy-1-hydroxypropyl-ThPP ⇌ TPP + S-Succinyldihydrolipoamide  (cytosol)
   Genes: BTR_RS11795

8. 2-Oxoglutarate:Thiamin diphosphate 2-oxidoreductase(decarboxylating, EC 1.2.4.2
   2-Oxoglutarate + TPP + H+ → CO2 + 3-Carboxy-1-hydroxypropyl-ThPP  (cytosol)
   Genes: BTR_RS11795

9. (S)-malate hydro-lyase (fumarate-forming), EC 4.2.1.2
   L-Malate ⇌ H2O + Fumarate  (cytosol)
   Genes: BTR_RS09935

10. Isocitrate:NADP+ oxidoreductase (decarboxylating), EC 1.1.1.42
   NADP + Isocitrate ⇌ NADPH + H+ + Oxalosuccinate  (cytosol)
   Genes: BTR_RS06610

11. oxalosuccinate carboxy-lyase (2-oxoglutarate-forming), EC 1.1.1.42, 4.1.1.-
   H+ + Oxalosuccinate → CO2 + 2-Oxoglutarate  (cytosol)
   Genes: BTR_RS06610

Subsystem: Citrate cycle (TCA cycle)